Amino acids and related molecules in an organism or community that the file does not name
Subsystem of P1_B6 (Mvgnu/glyclact), a genome-scale metabolic model of an organism or community that the file does not name. It holds 5 reactions and 2 genes.
The model file names no subsystems; reactions are grouped by the subsystem or pathway that their identifiers have in BiGG, VMH, KEGG or MetaCyc, so a group may be only a fragment of its pathway.

1. Imidazolonepropionase, EC 3.5.2.7
   4-Imidazolone-5-propanoate + H2O → N-Formimidoyl-L-glutamate  (cytosol)
   Genes: ODOCAPHA_03128

2. L methionine R oxide reductase  trdrd
   L methionine R oxide + Reduced thioredoxin → H2O + L-Methionine + Oxidized thioredoxin  (cytosol)

3. L methionine S oxide reductase  trdrd, EC 1.8.4.13, 1.8.4.14
   L Methionine S oxide + Reduced thioredoxin → H2O + L-Methionine + Oxidized thioredoxin  (cytosol)

4. Sulfinoalanine decarboxylase, EC 4.1.1.15, 4.1.1.29
   L-Cysteate + H+ → CO2 + Taurine  (cytosol)

5. Tryptophanase  L cysteine, EC 4.4.1.1, 4.4.1.28, 4.4.1.8
   L-Cysteine + H2O → Hydrogen sulfide + Ammonium + Pyruvate  (cytosol)
   Genes: ODOCAPHA_00153

Genes: ODOCAPHA_03128, ODOCAPHA_00153